Histidine metabolism in Rhodopseudomonas palustris (strain BisB5)
Subsystem of Path2Models BMID000000140332, a genome-scale metabolic model of Rhodopseudomonas palustris (strain BisB5). It holds 19 reactions and 26 genes.
The model assigns no subsystems; reactions are grouped by the KEGG pathway of their KEGG reaction, so a group may be only a fragment of its pathway. Arrows are two-way because the pipeline did not curate directions.

reaction | equation | compartment | EC | gene rule | PMID
N-Methylhistamine:oxygen oxidoreductase (deaminating) (copper-containing) | H2O + N(tele)-methylhistaminium + dioxygen <=> NH4(+) + hydrogen peroxide + 1-methylimidazole-4-acetaldehyde | intracellular | 1.4.3.4 | RPD_0698 | -
N-Formimino-L-glutamate iminohydrolase | H2O + N-formimidoyl-L-glutamate(1-) <=> N-formyl-L-glutamate(2-) + NH4(+) | intracellular | 3.5.3.13 | - | -
N-Formyl-L-glutamate amidohydrolase | formate + L-glutamate <=> N-formyl-L-glutamate(2-) + H2O | intracellular | 3.5.1.68 | MetaCyc_GHDC_4042_MONOMER or MetaCyc_GHDC_4428_MONOMER | -
L-histidine ammonia-lyase (urocanate-forming) | NH4(+) + trans-urocanate <=> L-histidine zwitterion | intracellular | 4.3.1.3 | - | -
L-histidinal:NAD+ oxidoreductase | H2O + L-histidinal + NAD(+) <=> 2 H(+) + NADH(2-) + L-histidine zwitterion | intracellular | 1.1.1.23 | RPD_4279 or MetaCyc_GHDC_4347_MONOMER | -
Imidazole acetaldehyde:NAD+ oxidoreductase | 2 H(+) + NADH(2-) + imidazole-4-acetate <=> imidazole-4-acetaldehyde + H2O + NAD(+) | intracellular | 1.2.1.3 | RPD_2215 | -
L-Histidinol:NAD+ oxidoreductase | H(+) + NADH(2-) + L-histidinal <=> L-histidinol(1+) + NAD(+) | intracellular | 1.1.1.23 | RPD_4279 or MetaCyc_GHDC_4347_MONOMER | -
L-Histidinol-phosphate phosphohydrolase | L-histidinol(1+) + phosphate <=> L-histidinol phosphate(1-) + H2O | intracellular | 3.1.3.15 | MetaCyc_GHDC_427_MONOMER | -
5-Amino-2-oxopentanoate:2-oxoglutarate aminotransferase | 3-(imidazol-4-yl)-2-oxopropyl phosphate(2-) + L-glutamate <=> L-histidinol phosphate(1-) + 2-oxoglutarate | intracellular | 2.6.1.9 | RPD_4101 or MetaCyc_GHDC_4169_MONOMER | -
R00270 | H(+) + H2O + 4-oxoglutaramate <=> H(+) + NH4(+) + 2-oxoglutarate | intracellular | - | - | -
1-(5-phospho-D-ribosyl)-ATP:diphosphate phospho-alpha-D-ribosyl-transferase | ATP + 5-phosphoribosyl diphosphate <=> diphosphate(3-) + 1-(5-phospho-D-ribosyl)-ATP | intracellular | 2.4.2.17 | RPD_4117 or RPD_4118 or MetaCyc_GHDC_4185_MONOMER or MetaCyc_GHDC_4186_MONOMER | -
Phosphoribosyl-ATP pyrophosphohydrolase | H(+) + diphosphate(3-) + 1-(5-phosphoribosyl)-5'-AMP <=> 1-(5-phospho-D-ribosyl)-ATP + H2O | intracellular | 3.6.1.31 | RPD_0410 or RPD_0979 or MetaCyc_GHDC_1000_MONOMER or MetaCyc_GHDC_422_MONOMER | -
D-erythro-1-(Imidazol-4-yl)glycerol 3-phosphate hydro-lyase | 3-(imidazol-4-yl)-2-oxopropyl phosphate(2-) + H2O <=> D-erythro-1-(imidazol-4-yl)glycerol 3-phosphate(2-) | intracellular | 4.2.1.19 | RPD_0415 or MetaCyc_GHDC_427_MONOMER | -
R04558 | H(+) + D-erythro-1-(imidazol-4-yl)glycerol 3-phosphate(2-) + 5-amino-1-(5-phospho-D-ribosyl)imidazole-4-carboxamide(2-) + L-glutamate <=> 5-[(5-phospho-1-deoxy-D-ribulos-1-ylimino)methylamino]-1-(5-phospho-D-ribosyl)imidazole-4-carboxamide + L-glutamine zwitterion | intracellular | 2.4.2.-, 4.1.3.- | RPD_0411 or RPD_0413 or MetaCyc_GHDC_423_MONOMER or MetaCyc_GHDC_425_MONOMER | -
N-(5'-Phospho-D-ribosylformimino)-5-amino-1- (5''-phospho-D-ribosyl)-4-imidazolecarboxamide ketol-isomerase | 1-(5-phospho-D-ribosyl)-5-[(5-phospho-D-ribosylamino)methylideneamino]imidazole-4-carboxamide(4-) <=> 5-[(5-phospho-1-deoxy-D-ribulos-1-ylimino)methylamino]-1-(5-phospho-D-ribosyl)imidazole-4-carboxamide | intracellular | 5.3.1.16 | RPD_0412 or MetaCyc_GHDC_424_MONOMER | -
1-(5-phospho-D-ribosyl)-AMP 1,6-hydrolase | 1-(5-phospho-D-ribosyl)-5-[(5-phospho-D-ribosylamino)methylideneamino]imidazole-4-carboxamide(4-) <=> 1-(5-phosphoribosyl)-5'-AMP + H2O | intracellular | 3.5.4.19 | RPD_3247 or MetaCyc_GHDC_3302_MONOMER | -
4-imidazolone-5-propanoate amidohydrolase | H(+) + H2O + 4-Imidazolone-5-propanoate <=> H(+) + N-formimidoyl-L-glutamate(1-) | intracellular | 3.5.2.7 | - | -
4,5-Dihydro-4-oxo-5-imidazolepropanoate hydro-lyase | H(+) + 4-Imidazolone-5-propanoate <=> H(+) + H2O + trans-urocanate | intracellular | 4.2.1.49 | - | -
R04282 | H(+) + H2O + 4-Imidazolone-5-propanoate <=> H(+) + formyl-isoglutamine | intracellular | - | - | -

Genes: RPD_2215, RPD_0698, RPD_4117, RPD_4118, MetaCyc_GHDC_4185_MONOMER, MetaCyc_GHDC_4186_MONOMER, RPD_4279, MetaCyc_GHDC_4347_MONOMER, RPD_4101, MetaCyc_GHDC_4169_MONOMER, RPD_0415, MetaCyc_GHDC_427_MONOMER, RPD_0412, MetaCyc_GHDC_424_MONOMER, RPD_3247, MetaCyc_GHDC_3302_MONOMER, RPD_0410, RPD_0979, MetaCyc_GHDC_1000_MONOMER, MetaCyc_GHDC_422_MONOMER, RPD_0411, RPD_0413, MetaCyc_GHDC_423_MONOMER, MetaCyc_GHDC_425_MONOMER, MetaCyc_GHDC_4042_MONOMER, MetaCyc_GHDC_4428_MONOMER